Caprolactam degradation in Bacillus subtilis (strain BSn5)
Subsystem of Path2Models BMID000000140379, a genome-scale metabolic model of Bacillus subtilis (strain BSn5). It holds 1 reaction and 4 genes.
The model assigns no subsystems; reactions are grouped by the KEGG pathway of their KEGG reaction, so a group may be only a fragment of its pathway. Arrows are two-way because the pipeline did not curate directions.

reaction | equation | compartment | EC | gene rule | PMID
MNXR60328_i: (S)-3-hydroxyacyl-CoA:NAD+ oxidoreductase | H(+) + NADH(2-) + 3-oxoadipyl-CoA(5-) <=> 3-hydroxyadipyl-CoA + NAD(+) | intracellular | 1.1.1.157, 1.1.1.35 | BSn5_02615 or MetaCyc_GHCY_521_MONOMER or MetaCyc_GHCY_3242_MONOMER or MetaCyc_GHCY_3891_MONOMER | -